Citric Acid Cycle in Aggregatibacter aphrophilus NJ8700
Subsystem of Aggregatibacter aphrophilus NJ8700 (cgj-tang/MAMBO_MCMC_run), a genome-scale metabolic model of Aggregatibacter aphrophilus NJ8700. It holds 13 reactions and 18 genes.
The model file names no subsystems; reactions are grouped by the subsystem or pathway that their identifiers have in BiGG, VMH, KEGG or MetaCyc, so a group may be only a fragment of its pathway.

1. Citrate lyase, EC 4.1.3.6
   Citrate => acetate + Oxaloacetate  (cytosol)
   Genes: g.2675.peg.1246 or g.2675.peg.1948 or g.2675.peg.1094

2. malate dehydrogenase, EC 1.1.1.37
   (S)-malate(2-) + NAD+ <=> H+ + NADH + Oxaloacetate  (cytosol)
   Genes: 634176.4.peg.1040

3. ITP oxaloacetate carboxy lyase adding ITP phosphoenolpyruvate forming, irreversible
   ITP(3-) + Oxaloacetate => CO2 + IDP(3-) + Phosphoenolpyruvate  (cytosol)
   Genes: g.2675.peg.1577

4. Oxaloacetate synthase, reversible, EC 2.3.3.1, 2.3.3.3, 4.1.3.7
   Citrate + CoA + H+ <=> Acetyl-CoA + H2O + Oxaloacetate  (cytosol)
   Genes: g.2675.peg.730

5. 3-Carboxy-1-hydroxypropyl-ThPP:lipoamide, EC 1.2.4.2
   3-Carboxy-1-hydroxypropyl-ThPP + lipoamide <=> S-Succinyldihydrolipoamide + Thiamine diphosphate  (cytosol)
   Genes: g.2675.peg.1297

6. 2-oxoglutarate dehydrogenase, EC 1.2.4.2
   2-Oxoglutarate + H+ + Thiamine diphosphate <=> 3-Carboxy-1-hydroxypropyl-ThPP + CO2  (cytosol)
   Genes: g.2675.peg.1297

7. fumarate reductase, EC 1.3.99.1
   Fumarate + Menaquinol 8 => Menaquinone 8 + Succinate  (cytosol)
   Genes: 634176.4.peg.1218 and 634176.4.peg.1219

8. succinate dehydrogenase (irreversible) (menaquinone8)
   Menaquinone 8 + Succinate => Fumarate + Menaquinol 8  (cytosol)
   Genes: 634176.4.peg.1218 and 634176.4.peg.1219

9. fumarate reductase, EC 1.3.99.1
   2-Demethylmenaquinol 8 + Fumarate => 2-Demethylmenaquinone 8 + Succinate  (cytosol)
   Genes: 634176.4.peg.1218 and 634176.4.peg.1219

10. succinate dehydrogenase, EC 1.3.5.2
   FAD + Succinate <=> FADH2 + Fumarate  (cytosol)
   Genes: (Unknown and g.2675.peg.97 and g.2675.peg.198) or g.2675.peg.585 or g.2675.peg.992

11. fumarase, EC 4.2.1.2
   Fumarate + H2O <=> (S)-malate(2-)  (cytosol)
   Genes: 634176.4.peg.1156

12. succinyl-CoA synthetase (ADP-forming), EC 6.2.1.5
   ATP + CoA + Succinate <=> ADP + phosphate + Succinyl-CoA  (cytosol)
   Genes: 634176.4.peg.418 and 634176.4.peg.419

13. succinyl-CoA:enzyme N6-(dihydrolipoyl)lysine S-succinyltransferase, irreversible
   dihydrolipoamide + Succinyl-CoA => S-Succinyldihydrolipoamide + CoA  (cytosol)
   Genes: g.2675.peg.1655